One subsystem of Mergem of draft translated to metanetx (mergem v1.1.0) (natJimenez/eukaryo_methods), a genome-scale metabolic model of an organism or community that the file does not name: 5 reactions and 4 genes.
The model file names no subsystems; reactions are grouped by the subsystem or pathway that their identifiers have in BiGG, VMH, KEGG or MetaCyc, so a group may be only a fragment of its pathway.

1. phosphoribosylamine—glycine ligase
   5-phospho-β-D-ribosylamine + ATP + glycine => H+ + N1-(5-phospho-β-D-ribosyl)glycinamide + ADP + phosphate  (cytosol)
   Genes: gp_EGW__ZERO____ONE____FOUR____EIGHT____FIVE______FOUR____SIX______ONE__

2. phosphoribosylglycinamide formyltransferase 1
   a 10-formyltetrahydrofolate + N1-(5-phospho-β-D-ribosyl)glycinamide <=> a tetrahydrofolate + N2-formyl-N1-(5-phospho-β-D-ribosyl)glycinamide + H+  (cytosol)
   Genes: gp_EGW__ZERO____ONE____FOUR____EIGHT____FIVE______FOUR____SIX______ONE__

3. phosphoribosylformylglycinamide synthetase
   ATP + N2-formyl-N1-(5-phospho-β-D-ribosyl)glycinamide + L-glutamine + H2O => H+ + L-glutamate + ADP + phosphate + 2-(formamido)-N1-(5-phospho-β-D-ribosyl)acetamidine  (cytosol)
   Genes: gp_EGV__NINE____THREE____EIGHT____SIX____EIGHT______FOUR____SIX______ONE__

4. phosphoribosylformylglycinamide cyclo-ligase
   ATP + 2-(formamido)-N1-(5-phospho-β-D-ribosyl)acetamidine => H+ + ADP + phosphate + 5-amino-1-(5-phospho-β-D-ribosyl)imidazole  (cytosol)
   Genes: gp_EGW__ZERO____ONE____FOUR____EIGHT____FIVE______FOUR____SIX______ONE__

5. amidophosphoribosyltransferase
   5-phospho-β-D-ribosylamine + diphosphate + L-glutamate <=> 5-phospho-α-D-ribose 1-diphosphate + L-glutamine + H2O  (cytosol)
   Genes: gp_EGW__ZERO____SEVEN____EIGHT____TWO____EIGHT______FOUR____SIX______ONE__ or gp_EGW__ZERO____FOUR____ZERO____THREE____FIVE______FOUR____SIX______ONE__

Subsystem: 5-aminoimidazole ribonucleotide biosynthesis I